Path2Models BMID000000142436: Carbon fixation pathways in prokaryotes
Organism: Liberibacter crescens (strain BT-1)
17 reactions and 27 genes.
The model assigns no subsystems; reactions are grouped by the KEGG pathway of their KEGG reaction, so a group may be only a fragment of its pathway. Arrows are two-way because the pipeline did not curate directions.

1. Succinate:CoA ligase (ADP-forming), EC 6.2.1.4, 6.2.1.5
   ADP + phosphate + succinyl-CoA(5-) <=> CoA + succinate(2-) + ATP  (intracellular)
   Genes: B488_07430 or B488_07440

2. Succinate:(acceptor) oxidoreductase, EC 1.3.5.1, 1.3.99.1
   H(+) + succinate(2-) + FAD <=> H(+) + FADH2 + fumarate(2-)  (intracellular)
   Genes: B488_07480 or B488_07490 or B488_07500 or B488_07510

3. (S)-malate hydro-lyase (fumarate-forming), EC 4.2.1.2
   H2O + fumarate(2-) <=> (S)-malate  (intracellular)
   Genes: B488_04530

4. (S)-malate:NAD+ oxidoreductase, EC 1.1.1.299, 1.1.1.37, 1.1.1.38
   H(+) + NADH(2-) + oxaloacetate <=> NAD(+) + (S)-malate  (intracellular)
   Genes: B488_07450

5. succinyl-CoA:malate CoA-transferase, EC 2.8.3.-
   succinyl-CoA(5-) + (S)-malate <=> (S)-malyl-CoA + succinate(2-)  (intracellular)
   Genes: B488_07430 or B488_07440

6. isocitrate hydro-lyase (cis-aconitate-forming), EC 4.2.1.3
   H2O + cis-aconitate(3-) <=> isocitrate(3-)  (intracellular)
   Genes: B488_01200

7. Isocitrate:NADP+ oxidoreductase (decarboxylating), EC 1.1.1.42
   CO(2) + 2-oxoglutarate + NADPH <=> NADP(+) + isocitrate(3-)  (intracellular)
   Genes: B488_04640

8. 5,10-methylenetetrahydrofolate:NADP+ oxidoreductase, EC 1.5.1.5
   (6R)-5,10-methylenetetrahydrofolate + NADP(+) <=> (6R)-5,10-methenyltetrahydrofolate + NADPH  (intracellular)
   Genes: B488_03910

9. 5,10-Methenyltetrahydrofolate 5-hydrolase (decyclizing), EC 3.5.4.9, 6.3.4.3
   H2O + (6R)-5,10-methenyltetrahydrofolate <=> H(+) + 10-formyltetrahydrofolate(2-)  (intracellular)
   Genes: B488_03910

10. Formate:tetrahydrofolate ligase (ADP-forming), EC 3.5.4.9, 6.3.4.3
   ATP + formate + (6S)-5,6,7,8-tetrahydrofolate <=> 10-formyltetrahydrofolate(2-) + ADP + phosphate  (intracellular)
   Genes: B488_10740 or B488_12320

11. citrate hydro-lyase (cis-aconitate-forming), EC 4.2.1.3, 4.2.1.4
   H2O + cis-aconitate(3-) <=> citrate  (intracellular)
   Genes: B488_01200

12. acetyl-CoA:oxaloacetate C-acetyltransferase [(pro-S)-carboxymethyl-forming, ADP-phosphorylating], EC 2.3.3.8, 4.1.3.6
   CoA + citrate + ATP <=> acetyl-CoA(4-) + oxaloacetate + ADP + phosphate  (intracellular)
   Genes: B488_10950

13. Acetyl-CoA:carbon-dioxide ligase (ADP-forming), EC 6.4.1.2
   H(+) + malonyl-CoA(5-) + ADP + phosphate <=> acetyl-CoA(4-) + ATP + bicarbonate  (intracellular)
   Genes: B488_09100 or B488_09110 or B488_11350 or B488_13670

14. pyruvate:ferredoxin 2-oxidoreductase (CoA-acetylating), EC 1.2.7.-, 1.2.7.1
   H(+) + CO(2) + reduced ferredoxin + acetyl-CoA(4-) <=> CoA + oxidized ferredoxin + pyruvate  (intracellular)
   Genes: B488_07400 or B488_11010 or B488_11020 or B488_11030 or B488_11040

15. 2-oxoglutarate:ferredoxin oxidoreductase (decarboxylating), EC 1.2.7.3
   2 H(+) + CO(2) + 2 reduced ferredoxin + succinyl-CoA(5-) <=> CoA + 2 oxidized ferredoxin + 2-oxoglutarate  (intracellular)
   Genes: B488_07400 or B488_07410 or B488_07420 or B488_11040

16. ATP:pyruvate,water phosphotransferase, EC 2.7.9.2
   H2O + pyruvate + ATP <=> 2 H(+) + AMP + phosphoenolpyruvate + phosphate  (intracellular)
   Genes: B488_01270

17. phosphate:oxaloacetate carboxy-lyase (adding phosphate;phosphoenolpyruvate-forming), EC 4.1.1.31
   H(+) + oxaloacetate + phosphate <=> CO(2) + H2O + phosphoenolpyruvate  (intracellular)
   Genes: B488_13550

Genes: B488_07430, B488_07440, B488_04530, B488_01200, B488_07450, B488_04640, B488_09100, B488_09110, B488_11350, B488_13670, B488_07480, B488_07490, B488_07500, B488_07510, B488_03910, B488_10740, B488_12320, B488_07400, B488_11010, B488_11020, B488_11030, B488_11040, B488_10950, B488_13550, B488_01270, B488_07410, B488_07420